Pathway: Metabolic pathways - Ptychodera flava (part 9 of 12)
KEGG pathway pfll01100
Organism: Ptychodera flava (Eukaryotes > Animals > other Deuterostomes > Hemichordates)
Genes are placed on KEGG's reference pathway by orthology. The organism may not use every step.

Further reactions
* NAD+ <=> Nicotinamide. NAD+ + H2O <=> Nicotinamide + ADP-ribose (R00102, EC 3.2.2.6). Catalysed by ADP-ribosyl cyclase 1: 139118830, 139118832, 139119133, 139119135, 139135169, 139143989, 139144215; ADP-ribosyl cyclase 2: 139118741, 139118828, 139119132, 139119138, 139119139, 139119353, 139119398, 139119446, 139129923, 139129953; NAD(+) hydrolase SARM1: 139144793.
* NAD+ <=> NADP+. ATP + NAD+ <=> ADP + NADP+ (R00104, EC 2.7.1.23). Catalysed by NAD+ kinase: 139136583, 139138755.
* NAD+ <=> Nicotinamide. NAD+ + Histone N6-acetyl-L-lysine + H2O <=> Nicotinamide + Histone-L-lysine + O-Acetyl-ADP-ribose + H+ (R10633, EC 2.3.1.286). Catalysed by NAD-dependent protein deacetylase sirtuin 1: 139123277; NAD-dependent protein deacetylase sirtuin 2: 139138656, 139149093; NAD-dependent protein deacetylase sirtuin 3: 139142436, 139142550; NAD-dependent protein deacetylase/lipoamidase sirtuin 4: 139145001; NAD-dependent protein deacetylase sirtuin 5: 139143830; NAD-dependent protein deacetylase sirtuin 6: 139121378; NAD-dependent protein deacetylase sirtuin 7: 139151088.
* NAD+ <=> Nicotinamide. NAD+ + Protein N6-acetyl-L-lysine + H2O <=> Nicotinamide + Protein lysine + O-Acetyl-ADP-ribose + H+ (R10634, EC 2.3.1.286). Catalysed by NAD-dependent protein deacetylase sirtuin 1: 139123277; NAD-dependent protein deacetylase sirtuin 2: 139138656, 139149093; NAD-dependent protein deacetylase sirtuin 3: 139142436, 139142550; NAD-dependent protein deacetylase/lipoamidase sirtuin 4: 139145001; NAD-dependent protein deacetylase sirtuin 5: 139143830; NAD-dependent protein deacetylase sirtuin 6: 139121378; NAD-dependent protein deacetylase sirtuin 7: 139151088.
* NAD+ <=> NADP+. NADPH + NAD+ + H+ <=> NADP+ + NADH + H+ (R13176, EC 7.1.1.1). Catalysed by proton-translocating NAD(P)+ transhydrogenase: 139117502.
* dGDP <=> dGTP. dGTP + Pyruvate <=> dGDP + Phosphoenolpyruvate (R01858, EC 2.7.1.40). Catalysed by pyruvate kinase: 139123538.
* dGDP <=> dGMP. ATP + dGMP <=> ADP + dGDP (R02090, EC 2.7.4.8). Catalysed by guanylate kinase: 139143703.
* dCDP <=> dCMP. ATP + dCMP <=> ADP + dCDP (R01665, EC 2.7.4.14). Catalysed by UMP-CMP kinase: 139139361.
* dCDP <=> dCMP. dCDP + H2O <=> dCMP + Orthophosphate (R01667, EC 3.6.1.12). Catalysed by dCTP diphosphatase: 139145369.
* Links Enzyme N6-(lipoyl)lysine + 4-Methyl-2-oxopentanoate and [Dihydrolipoyllysine-residue (2-methylpropanoyl)transferase] S-(3-methylbutanoyl)dihydrolipoyllysine. 4-Methyl-2-oxopentanoate + Enzyme N6-(lipoyl)lysine <=> [Dihydrolipoyllysine-residue (2-methylpropanoyl)transferase] S-(3-methylbutanoyl)dihydrolipoyllysine + CO2 (R01702, EC 1.2.4.4). Catalysed by 2-oxoisovalerate dehydrogenase E1 component subunit alpha: 139150046, 139150048, 139150050, 139150458; 2-oxoisovalerate dehydrogenase E1 component subunit beta: 139141715.
* 5alpha-Campestan-3-one <=> Campest-4-en-3-one. Campest-4-en-3-one + NADPH + H+ <=> 5alpha-Campestan-3-one + NADP+ (R07429, EC 1.3.1.22). Catalysed by steroid 5-alpha-reductase: 139133910.
* Ascorbate <=> Dehydroascorbate. Dehydroascorbate + 2 Glutathione <=> Glutathione disulfide + Ascorbate (R01108, EC 1.8.5.1). Catalysed by glutathione dehydrogenase/transferase: 139141784.
* L-Arginine <=> N(omega)-Hydroxyarginine. L-Arginine + Oxygen + NADPH + H+ <=> N(omega)-Hydroxyarginine + NADP+ + H2O (R00558, EC 1.14.13.39). Catalysed by nitric-oxide synthase, brain: 139142700.
* N(omega)-Hydroxyarginine <=> Nitric oxide. NADPH + 2 N(omega)-Hydroxyarginine + 2 Oxygen + H+ <=> NADP+ + 2 Nitric oxide + 2 L-Citrulline + 2 H2O (R00111, EC 1.14.13.39). Catalysed by nitric-oxide synthase, brain: 139142700.
* 4-Guanidinobutanamide <=> 4-Guanidinobutanoate. 4-Guanidinobutanamide + H2O <=> 4-Guanidinobutanoate + Ammonia (R03180, EC 3.5.1.4). Catalysed by amidase: 139134393, 139134395, 139135207, 139135214, 139135215, 139135216, 139135222, 139135226, 139135231, 139135232, 139135233, 139135234, 139135235.
* 4-Guanidinobutanoate <=> 4-Aminobutanoate. L-Arginine + 4-Aminobutanoate <=> L-Ornithine + 4-Guanidinobutanoate (R01989, EC 2.1.4.1). Catalysed by glycine amidinotransferase: 139127918, 139127958.
* 4-Aminobutanoate <=> Homocarnosine. Homocarnosine + H2O <=> 4-Aminobutanoate + L-Histidine (R01992, EC 3.4.13.18). Catalysed by cytosolic nonspecific dipeptidase: 139138416.
* 4-Guanidinobutanoate <=> 4-Aminobutanoate. 4-Guanidinobutanoate + H2O <=> 4-Aminobutanoate + Urea (R01990, EC 3.5.3.7). Catalysed by taurocyamine/4-guanidinobutanoate/3-guanidinopropanoate hydrolase: 139116903, 139117952.
* L-Citrulline <=> L-Arginine. 2 L-Arginine + 4 Oxygen + 3 NADPH + 3 H+ <=> 2 Nitric oxide + 2 L-Citrulline + 3 NADP+ + 4 H2O (R00557, EC 1.14.13.39). Catalysed by nitric-oxide synthase, brain: 139142700.
* Pyridoxal phosphate <=> Pyridoxamine phosphate. Pyridoxamine phosphate + H2O + Oxygen <=> Pyridoxal phosphate + Ammonia + Hydrogen peroxide (R00277, EC 1.4.3.5). Catalysed by pyridoxamine 5'-phosphate oxidase: 139140747.
* Pyridoxamine phosphate <=> Pyridoxamine. ATP + Pyridoxamine <=> ADP + Pyridoxamine phosphate (R02493, EC 2.7.1.35). Catalysed by pyridoxine kinase: 139142107.
* Pyridoxamine phosphate <=> Pyridoxamine. Pyridoxamine + Orthophosphate <=> Pyridoxamine phosphate + H2O (R02494, EC 3.1.3.74). Catalysed by pyridoxal phosphate phosphatase PHOSPHO2: 139141049, 139141051.
* D-Gluconic acid <=> D-Glucono-1,5-lactone. D-Glucono-1,5-lactone + H2O <=> D-Gluconic acid (R01519, EC 3.1.1.17). Catalysed by gluconolactonase: 139114515, 139133972, 139134155, 139138245, 139138805, 139138854.
* D-Gluconic acid <=> 6-Phospho-D-gluconate. ATP + D-Gluconic acid <=> ADP + 6-Phospho-D-gluconate (R01737, EC 2.7.1.12). Catalysed by gluconokinase: 139121929.
* O-Phospho-L-serine <=> L-Cysteine. O-Phospho-L-serine + Hydrogen sulfide <=> L-Cysteine + Orthophosphate (R07274, EC 2.5.1.47). Catalysed by cysteine synthase: 139149015.
* Tryptamine <=> Indole-3-acetaldehyde. Tryptamine + H2O + Oxygen <=> Indole-3-acetaldehyde + Ammonia + Hydrogen peroxide (R02173, EC 1.4.3.4). Catalysed by monoamine oxidase: 139118418, 139131369, 139131477, 139147010, 139147011, 139147494, 139147495, 139147497, 139147498, 139147499, 139147504, 139147935, 139151661.
* Tryptamine <=> N-Methyltryptamine. S-Adenosyl-L-methionine + Tryptamine <=> S-Adenosyl-L-homocysteine + N-Methyltryptamine (R02174, EC 2.1.1.49). Catalysed by methyltransferase: 139117498, 139117508, 139122677, 139130901, 139131236, 139131719, 139131720, 139138501, 139139525, 139144953, 139144955.
* 17alpha-Hydroxyprogesterone <=> Androstenedione. 17alpha-Hydroxyprogesterone + [Reduced NADPH---hemoprotein reductase] + Oxygen <=> Androstenedione + Acetate + [Oxidized NADPH---hemoprotein reductase] + H2O (R08518, EC 1.14.14.32). Catalysed by steroid 17alpha-monooxygenase / 17alpha-hydroxyprogesterone deacetylase: 139117201, 139133185, 139140889.
* 11beta-Hydroxyandrost-4-ene-3,17-dione <=> Adrenosterone. 11beta-Hydroxyandrost-4-ene-3,17-dione + NADP+ <=> Adrenosterone + NADPH + H+ (R04758, EC 1.1.1.146). Catalysed by corticosteroid 11-beta-dehydrogenase isozyme 1: 139125077, 139135516, 139135832, 139139330, 139139402, 139145657.
* Androstenedione <=> 5alpha-Androstane-3,17-dione. 5alpha-Androstane-3,17-dione + NADP+ <=> Androstenedione + NADPH + H+ (R10242, EC 1.3.1.22). Catalysed by 3-oxo-5-alpha-steroid 4-dehydrogenase 1: 139149911; 3-oxo-5-alpha-steroid 4-dehydrogenase 3 / polyprenol reductase: 139131838.
* 5alpha-Androstane-3,17-dione <=> Dihydrotestosterone. 5alpha-Androstane-3,17-dione + NADPH + H+ <=> Dihydrotestosterone + NADP+ (R13220, EC 1.1.1.51). Catalysed by aldo-keto reductase family 1 member C3: 139134268.
* 5alpha-Androstane-3,17-dione <=> Dihydrotestosterone. 5alpha-Androstane-3,17-dione + NADH + H+ <=> Dihydrotestosterone + NAD+ (R13221, EC 1.1.1.51). Catalysed by aldo-keto reductase family 1 member C3: 139134268.
* Androsterone <=> Androsterone glucuronide. Androsterone + UDP-glucuronate <=> Androsterone glucuronide + UDP (R02478, EC 2.4.1.17). Catalysed by glucuronosyltransferase: 139114756, 139115593, 139118597, 139118618, 139118619, 139118756, 139123059, 139131464, 139132232, 139144643, 139146958, 139147192, 139147464, 139152724.
* Estrone <=> Estradiol-17beta. Estradiol-17beta + NAD+ <=> Estrone + NADH + H+ (R02352, EC 1.1.1.51, 1.1.1.62). Catalysed by aldo-keto reductase family 1 member C3: 139134268; 17beta-estradiol 17-dehydrogenase / very-long-chain 3-oxoacyl-CoA reductase: 139129579, 139129580, 139129581; 17beta-estradiol 17-dehydrogenase / 3alpha(17beta)-hydroxysteroid dehydrogenase (NAD+) / 3-oxoacyl-[acyl-carrier protein] reductase alpha subunit: 139114260, 139114265; 17beta-estradiol 17-dehydrogenase / 3beta-hydroxysteroid 3-dehydrogenase: 139114214, 139128348.
* Androstenediol <=> Dehydroepiandrosterone. Androstenediol + NAD+ <=> Dehydroepiandrosterone + NADH + H+ (R03406, EC 1.1.1.51). Catalysed by aldo-keto reductase family 1 member C3: 139134268.
* Androstenediol <=> Dehydroepiandrosterone. Androstenediol + NADP+ <=> Dehydroepiandrosterone + NADPH + H+ (R03407, EC 1.1.1.51). Catalysed by aldo-keto reductase family 1 member C3: 139134268.
* Estradiol-17beta <=> Estriol. Estradiol-17beta + H+ + Oxygen + NADPH <=> Estriol + NADP+ + H2O (R03089, EC 1.14.14.1). Catalysed by cytochrome P450 family 1 subfamily A1: 139123356, 139151185.
* Estriol <=> 16alpha-Hydroxyestrone. Estriol + NAD+ <=> 16alpha-Hydroxyestrone + NADH + H+ (R04681, EC 1.1.1.62). Catalysed by 17beta-estradiol 17-dehydrogenase / very-long-chain 3-oxoacyl-CoA reductase: 139129579, 139129580, 139129581; 17beta-estradiol 17-dehydrogenase / 3alpha(17beta)-hydroxysteroid dehydrogenase (NAD+) / 3-oxoacyl-[acyl-carrier protein] reductase alpha subunit: 139114260, 139114265; 17beta-estradiol 17-dehydrogenase / 3beta-hydroxysteroid 3-dehydrogenase: 139114214, 139128348.
* Estriol <=> 16alpha-Hydroxyestrone. Estriol + NADP+ <=> 16alpha-Hydroxyestrone + NADPH + H+ (R04682, EC 1.1.1.62). Catalysed by 17beta-estradiol 17-dehydrogenase / very-long-chain 3-oxoacyl-CoA reductase: 139129579, 139129580, 139129581; 17beta-estradiol 17-dehydrogenase / 3alpha(17beta)-hydroxysteroid dehydrogenase (NAD+) / 3-oxoacyl-[acyl-carrier protein] reductase alpha subunit: 139114260, 139114265; 17beta-estradiol 17-dehydrogenase / 3beta-hydroxysteroid 3-dehydrogenase: 139114214, 139128348.
* Estrone <=> Estradiol-17beta. Estradiol-17beta + NADP+ <=> Estrone + NADPH + H+ (R02353, EC 1.1.1.51, 1.1.1.62). Catalysed by aldo-keto reductase family 1 member C3: 139134268; 17beta-estradiol 17-dehydrogenase / very-long-chain 3-oxoacyl-CoA reductase: 139129579, 139129580, 139129581; 17beta-estradiol 17-dehydrogenase / 3alpha(17beta)-hydroxysteroid dehydrogenase (NAD+) / 3-oxoacyl-[acyl-carrier protein] reductase alpha subunit: 139114260, 139114265; 17beta-estradiol 17-dehydrogenase / 3beta-hydroxysteroid 3-dehydrogenase: 139114214, 139128348.
* Estrone <=> 16alpha-Hydroxyestrone. Estrone + H+ + Oxygen + NADPH <=> 16alpha-Hydroxyestrone + NADP+ + H2O (R02356, EC 1.14.14.1). Catalysed by cytochrome P450 family 3 subfamily A: 139133707, 139133872, 139133873, 139133875, 139133878, 139133879, 139133884, 139133887, 139133888, 139133889, 139133890, 139133891, 139133892, 139133893, 139133894, 139133895, 139133899, 139133900, 139139256, 139139264, 139142119, 139142564, 139142565, 139142566.
* Thymidine <=> dTMP. ATP + Thymidine <=> ADP + dTMP (R01567, EC 2.7.1.21). Catalysed by thymidine kinase: 139147114, 139151637.
* dTMP <=> dTDP. dTDP + H2O <=> dTMP + Orthophosphate (R02092, EC 3.6.1.5). Catalysed by apyrase: 139119920, 139119925, 139120627.
* dTDP <=> dTTP. dTTP + H2O <=> dTDP + Orthophosphate (R02095, EC 3.6.1.5). Catalysed by apyrase: 139119920, 139119925, 139120627.
* dTTP <=> dTMP. dTTP + H2O <=> dTMP + Diphosphate (R11323, EC 3.6.1.9, 3.6.1.-). Catalysed by ectonucleotide pyrophosphatase/phosphodiesterase family member 1/3: 139133143, 139133453, 139133454, 139133455; putative bifunctional nucleoside triphosphate pyrophosphatase / methyltransferase: 139120596, 139141268, 139146244, 139146271.
* Thymidine <=> dTMP. dTMP + H2O <=> Thymidine + Orthophosphate (R01569, EC 3.1.3.5, 3.1.3.89). Catalysed by 5'-nucleotidase: 139120064, 139121639, 139147968, 139151194; 5'-deoxynucleotidase: 139115264; 5'-nucleotidase: 139136176, 139142318, 139142544, 139142561, 139142562, 139142563, 139142889, 139143655.
* iGb3-Cer + UDP-N-acetyl-D-galactosamine <=> iGb4-Cer. UDP-N-acetyl-D-galactosamine + iGb3-Cer <=> UDP + iGb4-Cer (R11321, EC 2.4.1.79). Catalysed by galactosylgalactosylglucosylceramide beta-D-acetylgalactosaminyltransferase: 139121610, 139135274.
* Thomsen-Friedenreich antigen <=> Sialyl T antigen. CMP-N-acetylneuraminate + Thomsen-Friedenreich antigen <=> CMP + Sialyl T antigen (R05913, EC 2.4.3.4). Catalysed by beta-galactoside alpha-2,3-sialyltransferase (sialyltransferase 4B): 139147428.
* Sialyl T antigen <=> (Gal)1 (GalNAc)1 (Neu5Ac)2 (Ser/Thr)1. CMP-N-acetylneuraminate + Sialyl T antigen <=> CMP + G00027 (R05914, EC 2.4.3.3, 2.4.3.7). Catalysed by N-acetylgalactosaminide alpha-2,6-sialyltransferase (sialyltransferase 7C): 139131926; N-acetylgalactosaminide alpha-2,6-sialyltransferase (sialyltransferase 7D): 139130636, 139130639, 139131178, 139131928, 139151553; alpha-N-acetylgalactosaminide alpha-2,6-sialyltransferase (sialyltransferase 7A): 139140051, 139143049, 139143992, 139143993, 139143994, 139145814; alpha-N-acetylgalactosaminide alpha-2,6-sialyltransferase (sialyltransferase 7B): 139121452, 139134920, 139140050, 139140496, 139143996, 139149808.
* (GalNAc)1 (GlcNAc)1 (Ser/Thr)1 <=> (Gal)1 (GalNAc)1 (GlcNAc)1 (Ser/Thr)1. UDP-D-galactose + G00031 <=> UDP + G00032 (R07628, EC 2.4.1.-). Catalysed by beta-1,4-galactosyltransferase 5: 139148459.
* Biotin <=> Biotinyl-5'-AMP. ATP + Biotin <=> Diphosphate + Biotinyl-5'-AMP (R01074, EC 6.3.4.10, 6.3.4.11, 6.3.4.15, 6.3.4.9). Catalysed by biotin---protein ligase: 139142158.
* Biotinyl-5'-AMP <=> Holo-[carboxylase]. Biotinyl-5'-AMP + Apo-[carboxylase] <=> AMP + Holo-[carboxylase] (R05145, EC 6.3.4.10, 6.3.4.11, 6.3.4.15, 6.3.4.9). Catalysed by biotin---protein ligase: 139142158.
* Urea <=> HCO3-. Urea + 2 H2O <=> HCO3- + 2 Ammonia (R13420, EC 3.5.1.5). Catalysed by urease: 139136546.
* HCO3- <=> CO2. HCO3- + H+ <=> CO2 + H2O (R10092, EC 4.2.1.1). Catalysed by carbonic anhydrase: 139117414, 139121279, 139121294, 139144912, 139144913, 139144932, 139144933, 139144936, 139145419, 139145420, 139145421, 139145424, 139145447, 139146109, 139146110, 139148058; carbonic anhydrase: 139121498, 139121526; carbonic anhydrase 2: 139145417; carbonic anhydrase 4: 139144914, 139144935.
* Starch <=> alpha-D-Glucose. Starch + H2O <=> D-Glucose + Starch (R01790, EC 3.2.1.3). Catalysed by maltase-glucoamylase: 139120938.
* Starch <=> Dextrin. Starch <=> Dextrin + Maltose (R02112, EC 3.2.1.1). Catalysed by alpha-amylase: 139118151, 139121952, 139122327, 139122348, 139122391, 139123623, 139138262, 139139642, 139140057, 139140060, 139140061, 139141250, 139148726, 139149650, 139150438.
* Maltodextrin <=> Maltose. Maltodextrin + H2O <=> Maltose (R11262, EC 3.2.1.1). Catalysed by alpha-amylase: 139118151, 139121952, 139122327, 139122348, 139122391, 139123623, 139138262, 139139642, 139140057, 139140060, 139140061, 139141250, 139148726, 139149650, 139150438.
* Maltose <=> D-Glucose. Maltose + H2O <=> 2 D-Glucose (R00028, EC 3.2.1.20). Catalysed by alpha-glucosidase: 139127935, 139131473, 139150910; maltase-glucoamylase: 139120938; lysosomal alpha-glucosidase: 139151057, 139151062, 139151980, 139151981.
* S-Adenosyl-L-homocysteine <=> S-Adenosyl-L-methionine. S-Adenosyl-L-methionine + Glycine <=> S-Adenosyl-L-homocysteine + Sarcosine (R00367, EC 2.1.1.20). Catalysed by glycine N-methyltransferase: 139150434.
* 6-Pyruvoyltetrahydropterin <=> 6-Lactoyl-5,6,7,8-tetrahydropterin. 6-Lactoyl-5,6,7,8-tetrahydropterin + NADP+ <=> 6-Pyruvoyltetrahydropterin + NADPH + H+ (R04285, EC 1.1.1.184, 1.1.1.21). Catalysed by aldehyde reductase: 139114947, 139114956, 139114968, 139119618, 139119965, 139119966, 139119968, 139119969, 139120490, 139120491, 139129667, 139134850, 139135619; carbonyl reductase 1: 139140647, 139140648, 139140650, 139140651, 139140652, 139140655, 139140656, 139140657, 139140844, 139140992, 139141272.
* 6-Lactoyl-5,6,7,8-tetrahydropterin <=> Tetrahydrobiopterin. Tetrahydrobiopterin + NADP+ <=> 6-Lactoyl-5,6,7,8-tetrahydropterin + NADPH + H+ (R01813, EC 1.1.1.153). Catalysed by sepiapterin reductase: 139129258, 139129954.
* Tetrahydrobiopterin <=> Dihydrobiopterin. Dihydrobiopterin + NADH + H+ <=> Tetrahydrobiopterin + NAD+ (R01793, EC 1.5.1.34). Catalysed by dihydropteridine reductase: 139119958.
* 7,8-Dihydrobiopterin <=> Sepiapterin. 7,8-Dihydrobiopterin + NADP+ <=> Sepiapterin + NADPH + H+ (R02975, EC 1.1.1.153, 1.1.1.184). Catalysed by sepiapterin reductase: 139129258, 139129954; carbonyl reductase 1: 139140647, 139140648, 139140650, 139140651, 139140652, 139140655, 139140656, 139140657, 139140844, 139140992, 139141272.
* Tetrahydrobiopterin <=> Dihydrobiopterin. Dihydrobiopterin + NADPH + H+ <=> Tetrahydrobiopterin + NADP+ (R01794, EC 1.5.1.34). Catalysed by dihydropteridine reductase: 139119958.
* Tetrahydrobiopterin <=> 4a-Hydroxytetrahydrobiopterin. L-Phenylalanine + Tetrahydrobiopterin + Oxygen <=> L-Tyrosine + 4a-Hydroxytetrahydrobiopterin (R07211, EC 1.14.16.1). Catalysed by phenylalanine-4-hydroxylase: 139118347, 139118350, 139152389.
* 4a-Hydroxytetrahydrobiopterin <=> Dihydrobiopterin. 4a-Hydroxytetrahydrobiopterin <=> Dihydrobiopterin + H2O (R04734, EC 4.2.1.96). Catalysed by 4a-hydroxytetrahydrobiopterin dehydratase: 139125561.
* Tetrahydrobiopterin <=> 4a-Hydroxytetrahydrobiopterin. L-Tyrosine + Tetrahydrobiopterin + Oxygen <=> 3,4-Dihydroxy-L-phenylalanine + 4a-Hydroxytetrahydrobiopterin (R07212, EC 1.14.16.2). Catalysed by tyrosine 3-monooxygenase: 139118381.
* Tetrahydrobiopterin <=> 4a-Hydroxytetrahydrobiopterin. L-Tryptophan + Tetrahydrobiopterin + Oxygen <=> 5-Hydroxy-L-tryptophan + 4a-Hydroxytetrahydrobiopterin (R07213, EC 1.14.16.4). Catalysed by tryptophan 5-monooxygenase: 139119440, 139147970.
* Tetrahydrobiopterin <=> 6-(1'-Hydroxy-2'-oxopropyl)-tetrahydropterin. Tetrahydrobiopterin + NADP+ <=> 6-(1'-Hydroxy-2'-oxopropyl)-tetrahydropterin + NADPH + H+ (R11764, EC 1.1.1.21). Catalysed by aldehyde reductase: 139114947, 139114956, 139114968, 139119618, 139119965, 139119966, 139119968, 139119969, 139120490, 139120491, 139129667, 139134850, 139135619.
* 6-(1'-Hydroxy-2'-oxopropyl)-tetrahydropterin <=> 6-Pyruvoyltetrahydropterin. 6-(1'-Hydroxy-2'-oxopropyl)-tetrahydropterin + NADP+ <=> 6-Pyruvoyltetrahydropterin + NADPH + H+ (R11763, EC 1.1.1.153, 1.1.1.213). Catalysed by sepiapterin reductase: 139129258, 139129954; aldo-keto reductase family 1 member C3: 139134268.
* Tetrahydrobiopterin <=> 7,8-Dihydrobiopterin. Tetrahydrobiopterin + NADP+ <=> 7,8-Dihydrobiopterin + NADPH + H+ (R11765, EC 1.5.1.3). Catalysed by dihydrofolate reductase: 139116819.
* Naringenin <=> Naringenin 7-O-beta-D-glucoside. Naringenin 7-O-beta-D-glucoside + H2O <=> Naringenin + beta-D-Glucose (R13081, EC 3.2.1.21). Catalysed by beta-glucosidase: 139121195, 139121767, 139146304.
* N-Acetylneuraminate <=> N-Acetyl-D-mannosamine. N-Acetylneuraminate <=> N-Acetyl-D-mannosamine + Pyruvate (R01811, EC 4.1.3.3). Catalysed by N-acetylneuraminate lyase: 139136742, 139137670.
* Tyramine <=> 4-Hydroxyphenylacetaldehyde. Tyramine + H2O + Oxygen <=> 4-Hydroxyphenylacetaldehyde + Ammonia + Hydrogen peroxide (R02382, EC 1.4.3.4). Catalysed by monoamine oxidase: 139118418, 139131369, 139131477, 139147010, 139147011, 139147494, 139147495, 139147497, 139147498, 139147499, 139147504, 139147935, 139151661.
* Very-long-chain acyl-CoA <=> Very-long-chain trans-2,3-dehydroacyl-CoA. Very-long-chain acyl-CoA + NADP+ <=> Very-long-chain trans-2,3-dehydroacyl-CoA + NADPH + H+ (R10828, EC 1.3.1.93). Catalysed by very-long-chain enoyl-CoA reductase: 139139222.
* (S)-4-Hydroxymandelonitrile <=> Dhurrin. Dhurrin + H2O <=> (S)-4-Hydroxymandelonitrile + beta-D-Glucose (R10035, EC 3.2.1.21). Catalysed by beta-glucosidase: 139121195, 139121767, 139146304.
* Sphinganine <=> Sphinganine 1-phosphate. ATP + Sphinganine <=> ADP + Sphinganine 1-phosphate (R02976, EC 2.7.1.91). Catalysed by sphingosine kinase: 139151967.
* Sphinganine 1-phosphate <=> Ethanolamine phosphate. Sphinganine 1-phosphate <=> Ethanolamine phosphate + Hexadecanal (R02464, EC 4.1.2.27). Catalysed by sphinganine-1-phosphate aldolase: 139115587, 139122806.
* Ethanolamine phosphate <=> Acetaldehyde. Ethanolamine phosphate + H2O <=> Acetaldehyde + Ammonia + Orthophosphate (R00748, EC 4.2.3.2). Catalysed by ethanolamine-phosphate phospho-lyase: 139123212.
* Sphinganine <=> Dihydroceramide. Dihydroceramide + H2O <=> Fatty acid + Sphinganine (R06518, EC 3.5.1.23). Catalysed by dihydroceramidase: 139118981; acid ceramidase: 139131798; neutral ceramidase: 139119130, 139119381, 139119383, 139122796.
* Sphinganine <=> Sphinganine 1-phosphate. Sphinganine 1-phosphate + H2O <=> Sphinganine + Orthophosphate (R06520, EC 3.1.3.4). Catalysed by phospholipid phosphatase: 139138214, 139138216, 139138217, 139138489, 139140615, 139140616, 139140629, 139140630, 139140631; sphingosine-1-phosphate phosphatase 1: 139149186, 139149189.
* Phytosphingosine <=> Phytoceramide. Phytoceramide + H2O <=> Fatty acid + Phytosphingosine (R06528, EC 3.5.1.23). Catalysed by acid ceramidase: 139131798; neutral ceramidase: 139119130, 139119381, 139119383, 139122796.
* N-Acylsphingosine <=> Sphingosine. Acyl-CoA + Sphingosine <=> CoA + N-Acylsphingosine (R01496, EC 2.3.1.291, 2.3.1.299). Catalysed by sphingoid base N-stearoyltransferase: 139124164, 139124166, 139124176; sphingoid base N-palmitoyltransferase: 139141338.
* Sphingosine <=> Sphingosine 1-phosphate. Sphingosine 1-phosphate + H2O <=> Sphingosine + Orthophosphate (R06521, EC 3.1.3.4). Catalysed by phospholipid phosphatase: 139138214, 139138216, 139138217, 139138489, 139140615, 139140616, 139140629, 139140630, 139140631; sphingosine-1-phosphate phosphatase 1: 139149186, 139149189.
* Sphingosine <=> Psychosine. Psychosine + H2O <=> D-Galactose + Sphingosine (R13179, EC 3.2.1.46). Catalysed by galactosylceramidase: 139119972.
* N-Acylsphingosine <=> Glucosylceramide. Glucosylceramide + H2O <=> D-Glucose + N-Acylsphingosine (R01498, EC 3.2.1.45). Catalysed by glucosylceramidase: 139121330; non-lysosomal glucosylceramidase: 139120935, 139121414.
* N-Acylsphingosine <=> Sphingomyelin. Sphingomyelin + H2O <=> N-Acylsphingosine + Choline phosphate (R02541, EC 3.1.4.12). Catalysed by sphingomyelin phosphodiesterase: 139115211, 139115212; sphingomyelin phosphodiesterase 2: 139114298; sphingomyelin phosphodiesterase 3: 139147225, 139147246; sphingomyelin phosphodiesterase 4: 139145635; ectonucleotide pyrophosphatase/phosphodiesterase family member 7: 139133481, 139133489, 139133642, 139134925, 139141739, 139147411, 139147412, 139148093.
* N-Acylsphingosine <=> Galactosylceramide. Galactosylceramide + H2O <=> D-Galactose + N-Acylsphingosine (R03617, EC 3.2.1.46). Catalysed by galactosylceramidase: 139119972.
* Galactosylceramide <=> GM4. Galactosylceramide + N-Acetylneuraminate <=> GM4 + H2O (R04018, EC 3.2.1.18). Catalysed by sialidase-1: 139114028, 139114029, 139115188, 139118102, 139118365, 139119008, 139119009, 139119024, 139119169, 139119178; sialidase-2/3/4: 139115168, 139121499, 139121509, 139131368, 139131419.
* Galactosylceramide <=> Sulfatide. Sulfatide + H2O <=> Galactosylceramide + Sulfate (R04856, EC 3.1.6.8). Catalysed by arylsulfatase A: 139141062, 139141165, 139149523, 139149526, 139149527, 139149530, 139149532, 139149534, 139149535, 139149536, 139149621.
* N-Acylsphingosine <=> Ceramide 1-phosphate. Ceramide 1-phosphate + H2O <=> N-Acylsphingosine + Orthophosphate (R06522, EC 3.1.3.4). Catalysed by phospholipid phosphatase: 139138214, 139138216, 139138217, 139138489, 139140615, 139140616, 139140629, 139140630, 139140631; sphingosine-1-phosphate phosphatase 1: 139149186, 139149189.
* S-(Hydroxymethyl)glutathione <=> S-Formylglutathione. S-(Hydroxymethyl)glutathione + NAD+ <=> S-Formylglutathione + NADH + H+ (R06983, EC 1.1.1.284). Catalysed by S-(hydroxymethyl)glutathione dehydrogenase / alcohol dehydrogenase: 139122600.
* S-Formylglutathione <=> Formate. S-Formylglutathione + H2O <=> Formate + Glutathione (R00527, EC 3.1.2.12). Catalysed by S-formylglutathione hydrolase: 139118974.
* (GlcNAc)2 (Man)5 (Asn)1 <=> (GlcNAc)3 (Man)5 (Asn)1. UDP-N-acetyl-D-glucosamine + G00012 <=> UDP + G00013 (R05983, EC 2.4.1.101). Catalysed by alpha-1,3-mannosyl-glycoprotein beta-1,2-N-acetylglucosaminyltransferase: 139116986.
* (GalNAc)2 (GlcA)1 (S)2 <=> DWA-2. G12336 + H2O <=> DWA-2 + N-Acetylgalactosamine 4-sulfate (R07825, EC 3.2.1.35). Catalysed by hyaluronoglucosaminidase: 139137643, 139137644, 139137667, 139137668, 139137669.
* Molybdoenzyme molybdenum cofactor <=> Thio-molybdenum cofactor. Molybdoenzyme molybdenum cofactor + L-Cysteine + Reduced acceptor + H+ <=> Thio-molybdenum cofactor + L-Alanine + H2O + Acceptor (R11583, EC 2.8.1.9). Catalysed by molybdenum cofactor sulfurtransferase: 139117284.
* Dopamine <=> 3,4-Dihydroxyphenylacetaldehyde. Dopamine + H2O + Oxygen <=> 3,4-Dihydroxyphenylacetaldehyde + Ammonia + Hydrogen peroxide (R04300, EC 1.4.3.4). Catalysed by monoamine oxidase: 139118418, 139131369, 139131477, 139147010, 139147011, 139147494, 139147495, 139147497, 139147498, 139147499, 139147504, 139147935, 139151661.
* 3-Methoxytyramine <=> 3-Methoxy-4-hydroxyphenylacetaldehyde. 3-Methoxytyramine + H2O + Oxygen <=> 3-Methoxy-4-hydroxyphenylacetaldehyde + Hydrogen peroxide + Ammonia (R04890, EC 1.4.3.4). Catalysed by monoamine oxidase: 139118418, 139131369, 139131477, 139147010, 139147011, 139147494, 139147495, 139147497, 139147498, 139147499, 139147504, 139147935, 139151661.
* 3-Methoxy-4-hydroxyphenylacetaldehyde <=> Homovanillate. 3-Methoxy-4-hydroxyphenylacetaldehyde + NAD+ + H2O <=> Homovanillate + NADH + H+ (R04888, EC 1.2.1.5). Catalysed by aldehyde dehydrogenase (NAD(P)+): 139114705.
* 3-Methoxy-4-hydroxyphenylacetaldehyde <=> Homovanillate. 3-Methoxy-4-hydroxyphenylacetaldehyde + NADP+ + H2O <=> Homovanillate + NADPH + H+ (R04889, EC 1.2.1.5). Catalysed by aldehyde dehydrogenase (NAD(P)+): 139114705.
* gamma-L-Glutamyl-L-cysteine <=> 5-Oxoproline + L-Cysteine (R02743, EC 4.3.2.9). Catalysed by gamma-glutamylcyclotransferase: 139122964, 139122967, 139147044, 139147763, 139150857.
* 5-Oxoproline <=> L-Glutamate. ATP + 5-Oxoproline + 2 H2O <=> ADP + Orthophosphate + L-Glutamate (R00251, EC 3.5.2.9). Catalysed by 5-oxoprolinase (ATP-hydrolysing): 139147815.
* Propanoate <=> Propanoyl-CoA. ATP + Propanoate + CoA <=> AMP + Diphosphate + Propanoyl-CoA (R00925, EC 6.2.1.1, 6.2.1.17). Catalysed by acetyl-CoA synthetase: 139133552, 139150041; propionyl-CoA synthetase: 139133128.
* D-Tagatose 6-phosphate <=> D-Tagatose 1,6-bisphosphate. D-Tagatose 6-phosphate + ATP <=> D-Tagatose 1,6-bisphosphate + ADP (R03236, EC 2.7.1.11). Catalysed by 6-phosphofructokinase 1: 139116206, 139145932.
* D-Tagatose 6-phosphate <=> D-Tagatose 1,6-bisphosphate. CTP + D-Tagatose 6-phosphate <=> CDP + D-Tagatose 1,6-bisphosphate (R03237, EC 2.7.1.11). Catalysed by 6-phosphofructokinase 1: 139116206, 139145932.
* D-Tagatose 6-phosphate <=> D-Tagatose 1,6-bisphosphate. UTP + D-Tagatose 6-phosphate <=> UDP + D-Tagatose 1,6-bisphosphate (R03238, EC 2.7.1.11). Catalysed by 6-phosphofructokinase 1: 139116206, 139145932.
* D-Tagatose 6-phosphate <=> D-Tagatose 1,6-bisphosphate. ITP + D-Tagatose 6-phosphate <=> IDP + D-Tagatose 1,6-bisphosphate (R03239, EC 2.7.1.11). Catalysed by 6-phosphofructokinase 1: 139116206, 139145932.
* D-myo-Inositol 1,4,5-trisphosphate <=> 1D-myo-Inositol 1,4-bisphosphate. D-myo-Inositol 1,4,5-trisphosphate + H2O <=> 1D-myo-Inositol 1,4-bisphosphate + Orthophosphate (R03394, EC 3.1.3.56). Catalysed by inositol polyphosphate 5-phosphatase INPP5A: 139120558; inositol polyphosphate 5-phosphatase INPP5J/K: 139145010.
* 1D-myo-Inositol 1,4-bisphosphate <=> myo-Inositol 4-phosphate. 1D-myo-Inositol 1,4-bisphosphate + H2O <=> myo-Inositol 4-phosphate + Orthophosphate (R03393, EC 3.1.3.57). Catalysed by inositol polyphosphate 1-phosphatase: 139140434.
* myo-Inositol 4-phosphate <=> myo-Inositol. myo-Inositol 4-phosphate + H2O <=> myo-Inositol + Orthophosphate (R01186, EC 3.1.3.25). Catalysed by myo-inositol-1(or 4)-monophosphatase: 139146971, 139147306.
* D-myo-Inositol 1,4,5-trisphosphate <=> 1D-myo-Inositol 1,3,4,5-tetrakisphosphate. 1D-myo-Inositol 1,3,4,5-tetrakisphosphate + H2O <=> D-myo-Inositol 1,4,5-trisphosphate + Orthophosphate (R03434, EC 3.1.3.62). Catalysed by multiple inositol-polyphosphate phosphatase / 2,3-bisphosphoglycerate 3-phosphatase: 139122981, 139122998.
* 1D-myo-Inositol 1,3,4,5-tetrakisphosphate <=> 1D-myo-Inositol 1,3,4-trisphosphate. ATP + 1D-myo-Inositol 1,3,4-trisphosphate <=> ADP + 1D-myo-Inositol 1,3,4,5-tetrakisphosphate (R03428, EC 2.7.1.159). Catalysed by inositol-1,3,4-trisphosphate 5/6-kinase / inositol-tetrakisphosphate 1-kinase: 139150015.
* D-myo-Inositol 1,4,5-trisphosphate <=> 1D-myo-Inositol 1,4,5,6-tetrakisphosphate. ATP + D-myo-Inositol 1,4,5-trisphosphate <=> ADP + 1D-myo-Inositol 1,4,5,6-tetrakisphosphate (R05800, EC 2.7.1.151). Catalysed by inositol-polyphosphate multikinase: 139122722, 139122728.
* 1D-myo-Inositol 1,4,5,6-tetrakisphosphate <=> 1D-myo-Inositol 1,3,4,5,6-pentakisphosphate. ATP + 1D-myo-Inositol 1,4,5,6-tetrakisphosphate <=> ADP + 1D-myo-Inositol 1,3,4,5,6-pentakisphosphate (R05801, EC 2.7.1.151). Catalysed by inositol-polyphosphate multikinase: 139122722, 139122728.
* 4-Aminobutyraldehyde <=> 4-Aminobutanoate. 4-Aminobutyraldehyde + NADP+ + H2O <=> 4-Aminobutanoate + NADPH + H+ (R01986, EC 1.2.1.3). Catalysed by aldehyde dehydrogenase (NAD+): 139122787, 139143560, 139143561, 139143563, 139143576; aldehyde dehydrogenase family 9 member A1: 139114435; aldehyde dehydrogenase family 7 member A1: 139121057.
* 4-Aminobutyraldehyde <=> 4-Aminobutanoate. 4-Aminobutyraldehyde + NAD+ + H2O <=> 4-Aminobutanoate + NADH + H+ (R02549, EC 1.2.1.3). Catalysed by aldehyde dehydrogenase (NAD+): 139122787, 139143560, 139143561, 139143563, 139143576; aldehyde dehydrogenase family 9 member A1: 139114435; aldehyde dehydrogenase family 7 member A1: 139121057.
* Putrescine <=> N-Acetylputrescine. Acetyl-CoA + Putrescine <=> CoA + N-Acetylputrescine (R01154, EC 2.3.1.57). Catalysed by diamine N-acetyltransferase: 139118372, 139141255.
* Spermidine <=> 1,3-Diaminopropane + 4-Aminobutyraldehyde. Spermidine + Oxygen + H2O <=> 1,3-Diaminopropane + 4-Aminobutyraldehyde + Hydrogen peroxide (R01914, EC 1.5.3.14). Catalysed by polyamine oxidase: 139141668, 139149642, 139150357, 139150368.
* Spermidine <=> Spermine. S-Adenosylmethioninamine + Spermidine <=> 5'-Methylthioadenosine + Spermine (R02869, EC 2.5.1.22). Catalysed by spermine synthase: 139142831.
* 5-Hydroxy-L-tryptophan <=> 5-Hydroxy-N-formylkynurenine. 5-Hydroxy-L-tryptophan + Oxygen <=> 5-Hydroxy-N-formylkynurenine (R02702, EC 1.13.11.52). Catalysed by indoleamine 2,3-dioxygenase: 139150924, 139150929, 139150931, 139150932.
* 5-Hydroxy-N-formylkynurenine <=> 5-Hydroxykynurenine. 5-Hydroxy-N-formylkynurenine + H2O <=> 5-Hydroxykynurenine + Formate (R04911, EC 3.5.1.9). Catalysed by arylformamidase: 139152441, 139152533.
* L-Noradrenaline <=> 3,4-Dihydroxymandelaldehyde. L-Noradrenaline + H2O + Oxygen <=> 3,4-Dihydroxymandelaldehyde + Ammonia + Hydrogen peroxide (R02532, EC 1.4.3.4). Catalysed by monoamine oxidase: 139118418, 139131369, 139131477, 139147010, 139147011, 139147494, 139147495, 139147497, 139147498, 139147499, 139147504, 139147935, 139151661.
